One subsystem of AGORA2 Lactobacillus paracasei Zhang, a genome-scale metabolic model of Lactobacillus paracasei Zhang, version 2.01: 11 reactions and 18 genes.
Reactions are grouped by the subsystem they have in other AGORA2 strains.

reaction | equation | compartment | EC | gene rule | PMID
Amide hydrolase | Amide + H2O <=> R total + Ammonium | cytoplasm | - | LCAZH_RS08555 or LCAZH_RS05635 or WP_003566065.1 or WP_020751763.1 or WP_013246144.1 or WP_003583296.1 | -
D-Glyceraldehyde 3-phosphate phosphatase | L-arginine + Glyceraldehyde 3-phosphate <=> H+ + L-N2-(2-Carboxyethyl)arginine + phosphate | cytoplasm | - | LCAZH_RS11985 or WP_003567689.1 | -
Carboxylic Acid Dissociation | CO2 + H2O <=> H+ + Bicarbonate | cytoplasm | 4.2.1.1 | LCAZH_RS02925 or WP_013245497.1 | -
Peptidylproline Cis-Trans-Isomerase | Peptidylproline-(Omega=0) <=> Peptidylproline-(Omega=180) | cytoplasm | 5.2.1.8 | WP_003565921.1 or WP_003571321.1 | -
alcohol:NAD+ oxidoreductase | 2-Hydroxymethylnaphthalene + NAD+ <=> 2-Naphthaldehyde + H+ + NADH | cytoplasm | - | LCAZH_RS10390 or LCAZH_RS00145 or WP_003568411.1 or LCAZH_RS03570 | -
alcohol:NAD+ oxidoreductase | 1-Hydroxymethylnaphthalene + NAD+ <=> 1-Naphthaldehyde + H+ + NADH | cytoplasm | - | LCAZH_RS03570 or LCAZH_RS10390 or LCAZH_RS00145 or WP_003568411.1 | -
primary_alcohol:NAD+ oxidoreductase | Primary alcohol + NAD+ <=> Aldehyde + H+ + NADH | cytoplasm | - | LCAZH_RS10390 or LCAZH_RS00145 or WP_003568411.1 or LCAZH_RS03570 | -
Peroxidase (Multiple Substrates) | Hydrogen peroxide + methanol => formaldehyde + 2 H2O | cytoplasm | 1.11.1.21, 1.11.1.6, 1.11.1.7 | WP_003563657.1 | -
Secondary_alcohol:NAD+ oxidoreductase | Secondary alcohol + NAD+ <=> H+ + Ketone + NADH | cytoplasm | - | LCAZH_RS03570 or LCAZH_RS00145 or WP_003568411.1 or LCAZH_RS10390 | -
CTP:D-Tagatose 6-Phosphate 1-Phosphotransferase | D-tagatofuranose 6-phosphate(2-) + CTP <=> D-tagatofuranose 1,6-bisphosphate(4-) + CDP + H+ | cytoplasm | - | LCAZH_RS05770 | -
ITP:D-Tagatose 6-Phosphate 1-Phosphotransferase | D-tagatofuranose 6-phosphate(2-) + ITP(3-) <=> D-tagatofuranose 1,6-bisphosphate(4-) + H+ + IDP(3-) | cytoplasm | - | LCAZH_RS05770 | -

Genes: LCAZH_RS08555, LCAZH_RS05635, WP_003566065.1, WP_020751763.1, WP_013246144.1, WP_003583296.1, LCAZH_RS11985, WP_003567689.1, LCAZH_RS02925, WP_013245497.1, WP_003565921.1, WP_003571321.1, LCAZH_RS10390, LCAZH_RS00145, WP_003568411.1, LCAZH_RS03570, WP_003563657.1, LCAZH_RS05770

Subsystem: Miscellaneous